Pyruvate metabolism in Pseudomonas otitidis DSM 17224
Subsystem of EMBL GEMs Pseudomonas otitidis DSM 17224, a genome-scale metabolic model of Pseudomonas otitidis DSM 17224. It holds 11 reactions and 14 genes.
The model file names no subsystems; reactions are grouped by the subsystem or pathway that their identifiers have in BiGG, VMH, KEGG or MetaCyc, so a group may be only a fragment of its pathway.

1. Acetate kinase, EC 2.7.2.15
   Acetate + ATP <-> Acetyl phosphate + ADP  (cytosol)
   Genes: PotMrB4_RS23540 [WP_044411466_1]

2. Phosphotransacetylase, EC 2.3.1.8
   Acetyl-CoA + Phosphate <-> Acetyl phosphate + CoA  (cytosol)
   Genes: WP_074970700.1

3. Acetyl-CoA synthetase, EC 6.2.1.1
   Acetate + ATP + CoA -> Acetyl-CoA + AMP + Diphosphate  (cytosol)
   Genes: acs [WP_044412319_1] or WP_074967890.1 or WP_074974090.1

4. Succinyl-CoA:acetate CoA transferase, EC 2.8.3.18
   Acetate + Succinyl-CoA <-> Acetyl-CoA + Succinate  (cytosol)
   Genes: scpC [WP_044403440_1]

5. Aldose reductase (acetol)
   Acetol + H+ + NADPH -> (S)-Propane-1,2-diol + NADP+  (cytosol)

6. (S)-Malate:(acceptor) oxidoreductase, EC 1.1.5.4
   FAD + L-Malate -> FADH2 + Oxaloacetate  (cytosol)
   Genes: WP_044400551.1

7. Oxaloacetate decarboxylase, EC 4.1.1.3
   H+ + Oxaloacetate -> CO2 + Pyruvate  (cytosol)
   Genes: oadA [WP_044405751_1] or WP_074968496.1

8. D-lactate dehydrogenase, EC 1.1.1.28
   D-Lactate + NAD+ <-> H+ + NADH + Pyruvate  (cytosol)
   Genes: WP_074971911.1

9. D-Lactaldehyde NAD+ oxidoreductase (glutathione-formylating)
   Reduced glutathione + D-Lactaldehyde + NAD+ <-> H+ + (R)-S-Lactoylglutathione + NADH  (cytosol)
   Genes: WP_044414315.1

10. Alcohol dehydrogenase  reverse rxn  acetaldehyde   ethanol, EC 1.1.1.71
   Acetaldehyde + H+ + NADH -> Ethanol + NAD+  (cytosol)
   Genes: WP_074969682.1

11. Alcohol dehydrogenase (ethanol), EC 1.1.1.71
   Ethanol + NAD+ <-> Acetaldehyde + H+ + NADH  (cytosol)
   Genes: ercA [WP_044405130_1] or WP_044414315.1 or WP_074969682.1 or WP_074972284.1